1798.4 (emmamglass/ProbioticsAndWomensHealth): Glycolysis / Gluconeogenesis
Organism: Mycobacterium triviale
27 reactions and 54 genes.
The model file names no subsystems; reactions are grouped by the subsystem or pathway that their identifiers have in BiGG, VMH, KEGG or MetaCyc, so a group may be only a fragment of its pathway.
Identifiers like mkr:MKOR_28850 are KEGG genes, often of other species, which seem to stand in for this genome's matching genes.

1. Itp:Oxaloacetate Carboxy-Lyase (Adding Itp; Phosphoenolpyruvate-Forming), EC 4.1.1.32
   Oxaloacetate + ITP -> CO2 + Phosphoenolpyruvate + IDP  (cytosol)
   Genes: mkr:MKOR_28850

2. Gtp:Oxaloacetate Carboxy-Lyase (Adding Gtp;Phosphoenolpyruvate-Forming), EC 4.1.1.32
   GTP + Oxaloacetate <-> GDP + CO2 + Phosphoenolpyruvate  (cytosol)
   Genes: mkr:MKOR_28850

3. ATP:pyruvate 2-O-phosphotransferase, EC 2.7.1.40
   ADP + Phosphoenolpyruvate + H+ <-> ATP + Pyruvate  (cytosol)
   Genes: mpa:MAP_1310

4. pyruvate dehydrogenase E1 component alpha subunit, EC 1.2.4.1, 2.2.1.6, 4.1.1.1
   TPP + Pyruvate + H+ -> 2-Hydroxyethyl-ThPP + CO2  (cytosol)
   Genes: mkr:MKOR_02800 or mmc:Mmcs_3626 or mkr:MKOR_04750 or mkr:MKOR_17660 or mfj:MFLOJ_06510 or mmin:MMIN_32280 or mter:4434518_02671

5. 2-(alpha-Hydroxyethyl)thiamine diphosphate:lipoamide, EC 1.2.4.1
   Lipoamide + 2-Hydroxyethyl-ThPP <-> TPP + S-Acetyldihydrolipoamide  (cytosol)
   Genes: mkr:MKOR_02800 or mmc:Mmcs_3626 or mkr:MKOR_04750

6. DIHYDLIPACETRANS-RXN, EC 2.3.1.12
   Dihydrolipoamide + Acetyl-CoA <-> S-Acetyldihydrolipoamide + CoA  (cytosol)
   Genes: dor:Desor_4331 or mxe:MYXE_17730 or vmo:VMUT_1161

7. pyruvate synthase, EC 1.2.7.-, 1.2.7.1
   CoA + Pyruvate + 2 Oxidizedferredoxin <-> CO2 + Acetyl-CoA + H+ + 2 Reducedferredoxin  (cytosol)
   Genes: mkr:MKOR_03140 or mkr:MKOR_03130

8. 14-3-2-protein, EC 4.2.1.11
   2-Phospho-D-glycerate <-> H2O + Phosphoenolpyruvate  (cytosol)
   Genes: mkr:MKOR_39820

9. 3-PGK, EC 2.7.2.3
   3-Phosphoglycerate + ATP <-> 1,3-Bisphospho-D-glycerate + ADP  (cytosol)
   Genes: mkr:MKOR_10470

10. 3-phosphoglyceraldehyde dehydrogenase, EC 1.2.1.12, 1.2.1.59
   NAD + Phosphate + Glyceraldehyde3-phosphate <-> NADH + H+ + 1,3-Bisphospho-D-glycerate  (cytosol)
   Genes: mkr:MKOR_10480

11. Enzyme N6-(Dihydrolipoyl)Lysine:Nad+ Oxidoreductase; Dihydrolipoyl Dehydrogenase, EC 1.8.1.4
   Dihydrolipoamide-E + NAD <-> Enzyme N6-(lipoyl)lysine + NADH + H+  (cytosol)
   Genes: gsb:GSUB_12350 or mkr:MKOR_25620 or cthm:CFE_2278

12. ALCOHOL-DEHYDROG-RXN, EC 1.1.1.1, 1.1.1.71
   Ethanol + NAD <-> Acetaldehyde + NADH + H+  (cytosol)
   Genes: mkr:MKOR_29110 or snz:DC008_01095 or rpb:RPB_1148 or mkr:MKOR_36950 or bts:Btus_1061 or ncl:C5F47_08205 or rha:RHA1_ro11170 or msm:MSMEG_6616 or mnv:MNVI_18740

13. Aldehyde Dehydrogenase, Putative (Aldh), EC 1.2.1.3, 1.2.1.5
   H2O + NAD + Acetaldehyde <-> NADH + Acetate + 2 H+  (cytosol)
   Genes: mfj:MFLOJ_04780 or mkr:MKOR_28660 or sld:T261_0279 or mkr:MKOR_37020

14. Acetyl-Coa Synthetase, EC 6.2.1.1
   ATP + CoA + Acetate -> PPi + AMP + Acetyl-CoA + H+  (cytosol)
   Genes: mkr:MKOR_34640 or mam:Mesau_03092 or thb:N186_05780

15. Aldehyde Dehydrogenase, Putative / Antiquitin, Putative, EC 1.2.1.3, 1.2.1.4, 1.2.1.5
   H2O + NADP + Acetaldehyde <-> NADPH + Acetate + 2 H+  (cytosol)
   Genes: mav:MAV_4691

16. ATP:alpha-D-glucose 6-phosphotransferase, EC 2.7.1.1, 2.7.1.2
   ATP + ALPHA-D-GLUCOSE <-> ADP + H+ + 6-O-phosphonato-alpha-D-glucopyranose  (cytosol)
   Genes: thep:DYI95_002285

17. RXN-6182, EC 5.3.1.9
   6-O-phosphonato-alpha-D-glucopyranose <-> 6-O-phosphonato-beta-D-fructofuranose  (cytosol)
   Genes: sniv:SFSGTM_15350 or jte:ASJ30_11140 or mkr:MKOR_38910

18. D-fructose 1,6-diphosphatase, EC 3.1.3.11
   1,6-di-O-phosphonato-beta-D-fructofuranose + H2O <-> Phosphate + 6-O-phosphonato-beta-D-fructofuranose  (cytosol)
   Genes: mkr:MKOR_40380

19. 6-phosphofructokinase, EC 2.7.1.11
   ATP + 6-O-phosphonato-beta-D-fructofuranose <-> ADP + H+ + 1,6-di-O-phosphonato-beta-D-fructofuranose  (cytosol)
   Genes: mkr:MKOR_17880

20. 1,6-Diphosphofructose aldolase, EC 4.1.2.13
   1,6-di-O-phosphonato-beta-D-fructofuranose <-> Glycerone-phosphate + Glyceraldehyde3-phosphate  (cytosol)
   Genes: mkr:MKOR_27140

21. Triosephosphate Isomerase, EC 5.3.1.1
   Glyceraldehyde3-phosphate <-> Glycerone-phosphate  (cytosol)
   Genes: nmo:Nmlp_3286 or mkr:MKOR_10460

22. 2-Phospho-D-glycerate 2,3-phosphomutase, EC 5.4.2.1, 5.4.2.11, 5.4.2.12
   3-Phosphoglycerate <-> 2-Phospho-D-glycerate  (cytosol)
   Genes: mph:MLP_17010 or vff:VITFI_CDS0063 or msg:MSMEI_6172 or rdp:RD2015_4466 or mkr:MKOR_25340

23. Aldose 1-epimerase, EC 5.1.3.3
   D-Glucose <-> beta-D-Glucose  (cytosol)
   Genes: mkr:MKOR_27320

24. Glucokinase, EC 2.7.1.1, 2.7.1.2
   beta-D-Glucose + ATP <-> beta-D-Glucose 6-phosphate + ADP + H+  (cytosol)
   Genes: thep:DYI95_002285

25. Glucose-6-Phosphate Isomerase, EC 5.1.3.15, 5.3.1.9
   D-glucose-6-phosphate <-> beta-D-Glucose 6-phosphate  (cytosol)
   Genes: sniv:SFSGTM_15350 or jte:ASJ30_11140 or mkr:MKOR_38910

26. Glucose-6-Phosphate Isomerase, EC 5.3.1.9
   beta-D-Glucose 6-phosphate <-> D-fructose-6-phosphate  (cytosol)
   Genes: sniv:SFSGTM_15350 or jte:ASJ30_11140 or mkr:MKOR_38910

27. Phosphoglucomutase, EC 5.4.2.2, 5.4.2.5
   Glucose-1-phosphate <-> D-glucose-6-phosphate  (cytosol)
   Genes: salx:SALLE_v1c03860 or mkr:MKOR_18500

Genes: mkr:MKOR_28850, mkr:MKOR_10470, nmo:Nmlp_3286, mkr:MKOR_10460, dor:Desor_4331, mxe:MYXE_17730, vmo:VMUT_1161, gsb:GSUB_12350, mkr:MKOR_25620, cthm:CFE_2278, mkr:MKOR_29110, snz:DC008_01095, rpb:RPB_1148, mkr:MKOR_36950, bts:Btus_1061, ncl:C5F47_08205, rha:RHA1_ro11170, msm:MSMEG_6616, mnv:MNVI_18740, mkr:MKOR_02800, mmc:Mmcs_3626, mkr:MKOR_04750, mkr:MKOR_17660, mfj:MFLOJ_06510, mmin:MMIN_32280, mter:4434518_02671, thep:DYI95_002285, mkr:MKOR_34640, mam:Mesau_03092, thb:N186_05780, mph:MLP_17010, vff:VITFI_CDS0063, msg:MSMEI_6172, rdp:RD2015_4466, mkr:MKOR_25340, mpa:MAP_1310, mkr:MKOR_40380, mfj:MFLOJ_04780, mkr:MKOR_28660, sld:T261_0279, mkr:MKOR_37020, mkr:MKOR_27320, mkr:MKOR_17880, salx:SALLE_v1c03860, mkr:MKOR_18500, mkr:MKOR_39820, mkr:MKOR_03140, mkr:MKOR_03130, sniv:SFSGTM_15350, jte:ASJ30_11140, mkr:MKOR_38910, mav:MAV_4691, mkr:MKOR_27140, mkr:MKOR_10480